72759.16 (emmamglass/PATHGENN): Purine metabolism
Organism: Staphylococcus aureus
80 reactions and 77 genes.
The model file names no subsystems; reactions are grouped by the subsystem or pathway that their identifiers have in BiGG, VMH, KEGG or MetaCyc, so a group may be only a fragment of its pathway.
The model names genes by KEGG entries, such as lfs:HFV01_24045. These are probably homologs, not this organism's own genes.

- ATP → cAMP + PPi + H+ in the cytosol. Adenylate Cyclase, Nucleus (EC 4.6.1.1), encoded by lfs:HFV01_24045 or aba:Acid345_2395 or len:LEP3755_10520 or bof:FQV39_14725 or arp:NIES39_E02730 or ter:Tery_3412 or apm:HIMB5_00008340 or fre:Franean1_6440.
- H2O + cAMP → AMP + H+ in the cytosol. Adenosine 3',5'-Phosphate 5'-Nucleotidohydrolase, Nucleus (EC 3.1.4.17, 3.1.4.53), encoded by pfk:PFAS1_08670 or ccoh:SAMEA4530647_0482.
- GTP → cGMP + PPi + H+ in the cytosol. Guanylate Cyclase, Nucleus (EC 4.6.1.1, 4.6.1.2), encoded by lfs:HFV01_24045 or aba:Acid345_2395 or len:LEP3755_10520 or bof:FQV39_14725 or arp:NIES39_E02730 or ter:Tery_3412 or apm:HIMB5_00008340 or fre:Franean1_6440.
- 5'-Phosphoribosyl-4-carboxy-5-aminoimidazole + ATP + L-Aspartate → ADP + Phosphate + 2 H+ + SAICAR in the cytosol. Phosphoribosylaminoimidazole-Succinocarboxamide Synthetase (EC 6.3.2.6), encoded by sau:SA0918.
- SAICAR ⇌ Fumarate + AICAR in the cytosol. 6-N-(1,2-Dicarboxyethyl)Amp Amp-Lyase (EC 4.3.2.2), encoded by splu:LK06_002835 or sau:SA1724.
- Adenylosuccinate ⇌ AMP + Fumarate in the cytosol. 6-N-(1,2-dicarboxyethyl)AMP AMP-lyase (EC 4.3.2.2), encoded by splu:LK06_002835 or sau:SA1724.
- 10-Formyltetrahydrofolate + AICAR ⇌ FAICAR + Tetrahydrofolate in the cytosol. 10-Formyltetrahydrofolate:5'-phosphoribosyl-5-amino-4- (EC 2.1.2.3), encoded by sau:SA0925.
- 10-Formyltetrahydrofolate + GAR ⇌ H+ + Tetrahydrofolate + N-Formyl-GAR in the cytosol. Phosphoribosylglycinamide Formyltransferase (EC 2.1.2.2), encoded by sau:SA0924.
- N-Formyl-GAR + H2O + ATP + L-Glutamine → ADP + Phosphate + L-Glutamate + H+ + 5'-Phosphoribosylformylglycinamidine in the cytosol. Phosphoribosylformylglycinamidine Synthase (EC 6.3.5.3), encoded by tnr:Thena_1233 or taci:TDSAC_1210.
- 5'-Phosphoribosylformylglycinamidine + ATP ⇌ AIR + ADP + Phosphate + H+ in the cytosol. Phosphoribosylformylglycinamidine Cyclo-Ligase (EC 6.3.3.1), encoded by sau:SA0923.
- ATP + H2CO3 + AIR → 5-phosphoribosyl-5-carboxyaminoimidazole + ADP + Phosphate + 2 H+ in the cytosol. 5-Amino-1-(5-Phospho-D-Ribosyl)Imidazole:Carbon-Dioxide Ligase (Adp-Forming) (EC 6.3.4.18), encoded by sau:SA0917.
- FAICAR → H2O + IMP in the cytosol. IMP 1,2-hydrolase (decyclizing) (EC 2.1.2.3, 3.5.4.10), encoded by sau:SA0925.
- GTP + L-Aspartate + IMP → Phosphate + GDP + 2 H+ + Adenylosuccinate in the cytosol. ADENYLOSUCCINATE-SYNTHASE-RXN (EC 6.3.4.4), encoded by sau:SA0016.
- H2O + NAD + IMP ⇌ NADH + H+ + XMP in the cytosol. IMP dehydrogenase (EC 1.1.1.205), encoded by bzg:C4H11_10405 or sau:SA0375.
- XMP + ATP + NH3 → GMP + PPi + AMP + 3 H+ in the cytosol. Gmp Synthetase (EC 6.3.4.1, 6.3.5.2), encoded by lsz:JCM16776_0247 or sau:SA0376.
- H2O + GMP ⇌ Phosphate + Guanosine in the cytosol. 5'-AMP nucleotidase (EC 3.1.3.5), encoded by pgin:FRZ67_10295 or vcp:H9L18_06575 or sdp:NCTC12225_02140 or smus:C7J88_06165.
- Guanosine + H2O ⇌ Guanine + beta-D-Ribofuranose in the cytosol. Guanosine ribohydrolase (EC 3.2.2.1), encoded by sje:AAV35_000745 or sau:SA2078.
- PRPP + Guanine → PPi + H+ + GMP in the cytosol. Diphosphate 5-Phospho-Alpha-D-Ribosyltransferase (EC 2.4.2.22, 2.4.2.7, 2.4.2.8), encoded by syf:Synpcc7942_2454 or esg:EsVE80_15250 or sau:SA1461 or sau:SA0468 or sau:SA0373.
- NADPH + 2 H+ + GMP → NADP + NH3 + IMP in the cytosol. Inosine-5'-Phosphate:Nadp+ Oxidoreductase (Aminating) (EC 1.6.6.8, 1.7.1.7), encoded by sau:SA1172.
- H2O + IMP ⇌ Phosphate + Inosine in the cytosol. 5'-AMP nucleotidase (EC 3.1.3.5, 3.1.3.99), encoded by pgin:FRZ67_10295 or vcp:H9L18_06575 or sdp:NCTC12225_02140 or smus:C7J88_06165.
- Inosine + H2O ⇌ HYXN + beta-D-Ribofuranose in the cytosol. Inosinase (EC 3.2.2.1, 3.2.2.2), encoded by sje:AAV35_000745 or sau:SA2078.
- HYXN + Ribose 1-phosphate → Phosphate + Inosine in the cytosol. Inosine:Phosphate Alpha-D-Ribosyltransferase (EC 2.4.2.1, 2.4.2.15), encoded by sau:SA1940 or sau:SA0131.
- HYXN + deoxyribose-1-phosphate → Deoxyinosine + Phosphate in the cytosol. Deoxyinosine:orthophosphate ribosyltransferase (EC 2.4.2.1, 2.4.2.4), encoded by sau:SA1940 or sau:SA0131.
- PRPP + HYXN → PPi + H+ + IMP in the cytosol. Hypoxanthine Phosphoribosyltransferase (EC 2.4.2.8), encoded by sau:SA0468.
- Adenosine + H2O ⇌ Adenine + beta-D-Ribofuranose in the cytosol. N-Ribosyladenine Ribohydrolase (EC 3.2.2.1, 3.2.2.7), encoded by sje:AAV35_000745 or sau:SA2078.
- PRPP + Adenine → PPi + AMP + H+ in the cytosol. ADENPRIBOSYLTRAN-RXN (EC 2.4.2.7, 2.4.2.8), encoded by syf:Synpcc7942_2454 or sau:SA1461 or sau:SA0468.
- Phosphate + Adenosine ⇌ Adenine + Ribose 1-phosphate in the cytosol. Purine Nucleoside Phosphorylase (EC 2.4.2.1), encoded by sau:SA1940 or sau:SA0131.
- Adenine + deoxyribose-1-phosphate → Phosphate + Deoxyadenosine in the cytosol. Deoxyadenosine:orthophosphate ribosyltransferase (EC 2.4.2.1), encoded by sau:SA1940 or sau:SA0131.
- ATP + Deoxyadenosine ⇌ ADP + H+ + dAMP in the cytosol. ATP:deoxyadenosine 5'-phosphotransferase (EC 2.7.1.76), encoded by sau:SA0514.
- dAMP + H2O → Deoxyadenosine + Phosphate in the cytosol. 2'-Deoxyadenosine 5'-monophosphate phosphohydrolase (EC 3.1.3.5), encoded by pgin:FRZ67_10295 or vcp:H9L18_06575 or sdp:NCTC12225_02140 or smus:C7J88_06165 or msq:BKP64_14525.
- ATP + H+ + dAMP ⇌ ADP + dADP in the cytosol. Atp:Damp Phosphotransferase (EC 2.7.4.11, 2.7.4.3), encoded by sau:SA2027.
- dADP + ATP ⇌ dATP + ADP in the cytosol. Dadp Phosphotransferase (EC 2.7.4.6), encoded by sau:SA1301.
- Phosphoenolpyruvate + H+ + dADP ⇌ Pyruvate + dATP in the cytosol. dATP:pyruvate 2-O-phosphotransferase (EC 2.7.1.40), encoded by sau:SA1520.
- GDP + Phosphoenolpyruvate + H+ ⇌ Pyruvate + GTP in the cytosol. GTP:pyruvate 2-O-phosphotransferase (EC 2.7.1.40), encoded by sau:SA1520.
- Phosphoenolpyruvate + H+ + dGDP ⇌ Pyruvate + dGTP in the cytosol. dATP:pyruvate O2-phosphotransferase (EC 2.7.1.40), encoded by sau:SA1520.
- dGDP + ATP ⇌ dGTP + ADP in the cytosol. Dgdp Phosphotransferase (EC 2.7.4.6), encoded by sau:SA1301.
- H2O + dGTP → PPi + 2 H+ + dGMP in the cytosol. 2'-Deoxyguanosine 5'-triphosphate diphosphohydrolase (EC 3.6.1.-, 3.6.1.19), encoded by sala:ESZ53_13140 or sau:SA0998.
- dGMP + H2O → Deoxyguanosine + Phosphate in the cytosol. 2'-Deoxyguanosine 5'-monophosphate phosphohydrolase (EC 3.1.3.5), encoded by pgin:FRZ67_10295 or vcp:H9L18_06575 or sdp:NCTC12225_02140 or smus:C7J88_06165 or msq:BKP64_14525.
- ATP + Deoxyguanosine ⇌ ADP + H+ + dGMP in the cytosol. ATP:deoxyguanosine 5'-phosphotransferase (EC 2.7.1.113), encoded by sau:SA0515.
- ATP + H+ + dGMP ⇌ ADP + dGDP in the cytosol. Dgmp Phosphotransferase (EC 2.7.4.12, 2.7.4.8), encoded by sau:SA1052.
- GDP + trdrd ⇌ H2O + dGDP + trdox in the cytosol. 2'-Deoxyguanosine 5'-diphosphate:oxidized-thioredoxin (EC 1.17.4.1), encoded by sau:SA0687 or sam:MW0693 or pzi:CWO85_01355.
- ADP + trdrd ⇌ H2O + dADP + trdox in the cytosol. 2'-Deoxyadenosine 5'-diphosphate:oxidized-thioredoxin (EC 1.17.4.1), encoded by sau:SA0687 or sam:MW0693 or pzi:CWO85_01355.
- XAN + Ribose 1-phosphate → Phosphate + Xanthosine in the cytosol. Xanthosine:Orthophosphate Ribosyltransferase (EC 2.4.2.-, 2.4.2.1), encoded by sau:SA1940 or sau:SA0131.
- Xanthosine + H2O ⇌ D-Ribose + XAN in the cytosol. RXN0-363 (EC 3.2.2.1, 3.2.2.8), encoded by sje:AAV35_000745 or sau:SA2078.
- PRPP + XAN → PPi + H+ + XMP in the cytosol. Xmp:Pyrophosphate Phosphoribosyltransferase (EC 2.4.2.22, 2.4.2.8), encoded by esg:EsVE80_15250 or sau:SA0468 or sau:SA0373.
- H2O + ATP + L-Glutamine + XMP → PPi + AMP + L-Glutamate + 3 H+ + GMP in the cytosol. GMP synthase (EC 6.3.5.2), encoded by lsz:JCM16776_0247 or sau:SA0376.
- ATP + H+ + GMP ⇌ ADP + GDP in the cytosol. Guanylate Kinase (EC 2.7.4.8), encoded by sau:SA1052.
- H2O + XMP → Phosphate + Xanthosine in the cytosol. Xanthosine 5'-Phosphate Phosphohydrolase (EC 3.1.3.5), encoded by pgin:FRZ67_10295 or vcp:H9L18_06575 or sdp:NCTC12225_02140 or smus:C7J88_06165.
- Guanine + Ribose 1-phosphate → Phosphate + Guanosine in the cytosol. Purine Nucleoside Phosphorylase (EC 2.4.2.1, 2.4.2.15), encoded by sau:SA1940 or sau:SA0131.
- deoxyribose-1-phosphate + Guanine → Phosphate + Deoxyguanosine in the cytosol. Deoxyguanosine:orthophosphate ribosyltransferase (EC 2.4.2.1, 2.4.2.4), encoded by sau:SA1940 or sau:SA0131.
- H2O + AMP → Phosphate + Adenosine in the cytosol. 5'-Nucleotidase (EC 3.1.3.5), encoded by pgin:FRZ67_10295 or vcp:H9L18_06575 or sdp:NCTC12225_02140 or smus:C7J88_06165.
- ATP + Adenosine → ADP + AMP + H+ in the cytosol. ADENOSINE-KINASE-RXN (EC 2.7.1.20, 2.7.1.74), encoded by sau:SA0514.
- ADPribose + H2O → AMP + 2 H+ + ribose-5-phosphate in the cytosol. Adp-Ribose Pyrophosphatase (EC 3.6.1.-, 3.6.1.13, 3.6.1.21), encoded by sau:SA1330 or ans:ArsFIN_06650.
- H2O + L-Glutamine + PRPP → PPi + L-Glutamate + H+ + 5-Phosphoribosylamine in the cytosol. Glutamine Ribosylpyrophosphate 5-Phosphate Amidotransferase (EC 2.4.2.14), encoded by sau:SA0922.
- Glycine + 5-Phosphoribosylamine + ATP → GAR + ADP + Phosphate + H+ in the cytosol. Phosphoribosylglycinamide Synthetase (EC 6.3.4.13), encoded by sah:SaurJH1_1156.
- 5-Amino-4-imidazolecarboxyamide + PRPP → AICAR + PPi + H+ in the cytosol. 1-(5'-Phosphoribosyl)-5-Amino-4-Imidazolecarboxamide:Pyrophosphate Phosphoribosyltransferase (EC 2.4.2.7), encoded by syf:Synpcc7942_2454 or sau:SA1461.
- H2O + ATP → ADP + Phosphate + H+ in the cytosol. 3.6.4.9-RXN (EC 3.6.1.15, 3.6.1.3, 3.6.1.5), encoded by mmh:Mmah_1006 or gsa:FOC50_02905 or aaxa:NCTC10138_00241 or sau:SA2344 or abra:BN85309200.
- 2',3'-Cyclic GMP + H2O ⇌ Gp + H+ in the cytosol. 2',3'-Cyclic GMP 3'-nucleotidohydrolase (EC 3.1.4.16), encoded by sah:SaurJH1_0136 or vcp:H9L18_06575 or smus:C7J88_06165 or skl:C7J89_10895.
- H2O + Gp → Phosphate + Guanosine in the cytosol. 3'-nucleotidase (GMP) (EC 3.1.3.6), encoded by sah:SaurJH1_0136 or vcp:H9L18_06575 or smus:C7J88_06165 or skl:C7J89_10895.
- 2',3'-Cyclic AMP + H2O ⇌ 3'-AMP + H+ in the cytosol. 2',3'-Cyclic AMP 3'-nucleotidohydrolase (EC 3.1.4.16), encoded by sah:SaurJH1_0136 or vcp:H9L18_06575 or smus:C7J88_06165 or skl:C7J89_10895.
- H2O + 3'-AMP → Phosphate + Adenosine in the cytosol. 3'-Adenosine monophosphate phosphohydrolase (EC 3.1.3.6), encoded by sah:SaurJH1_0136 or vcp:H9L18_06575 or smus:C7J88_06165 or skl:C7J89_10895.
- 5'-Phosphoribosyl-4-carboxy-5-aminoimidazole → 5-phosphoribosyl-5-carboxyaminoimidazole + H+ in the cytosol. 5-carboxyamino-1-(5-phospho-D-ribosyl)imidazole carboxymutase (EC 5.4.99.18), encoded by sau:SA0916.
- IDP + ATP ⇌ ITP + ADP in the cytosol. ATP:IDP phosphotransferase (EC 2.7.4.6), encoded by sau:SA1301.
- H2O + ITP → PPi + 2 H+ + IMP in the cytosol. Inosine 5'-triphosphate pyrophosphohydrolase (EC 3.6.1.-, 3.6.1.19, 3.6.1.8), encoded by sala:ESZ53_13140 or sau:SA0998.
- →. ATP:ADP phosphatransferase, encoded by sau:SA1301. Closed in the default model.
- ATP + GDP ⇌ ADP + GTP in the cytosol. Gdp Phosphotransferase (EC 2.7.4.6), encoded by sau:SA1301.
- dIDP + ATP ⇌ dITP + ADP in the cytosol. Atp:Didp Phosphotransferase (EC 2.7.4.6), encoded by sau:SA1301.
- H2O + dITP → dIMP + PPi + 2 H+ in the cytosol. 2'-Deoxyinosine-5'-triphosphate pyrophosphohydrolase (EC 3.6.1.-, 3.6.1.19), encoded by sala:ESZ53_13140 or sau:SA0998.
- Urate + NADH + O2 + H+ → 5-Hydroxyisourate + H2O + NAD in the cytosol. Urate,Nadh:Oxygen Oxidoreductase (5-Hydroxyisourate Forming) (EC 1.14.13.113), encoded by kgy:EHF36_08190 or rst:ATY39_11355.
- PPi + APS → ATP + Sulfate in the cytosol. Sulfate Adenylyltransferase (EC 2.7.7.4), encoded by aeh:Mlg_1260 or gur:Gura_3828 or aoz:HUE56_19560 or bju:BJ6T_83700 or pcay:FRD00_13355 or pmob:HG718_01310.
- ATP + GTP ⇌ AMP + 2 H+ + Guanosine 5'-triphosphate,3'-diphosphate in the cytosol. Gtp Diphosphokinase (EC 2.7.6.5), encoded by sas:SAS1570 or sau:SA2297 or sau:SA0864.
- Guanosine 5'-triphosphate,3'-diphosphate + H2O → Guanosine 3',5'-bis(diphosphate) + Phosphate + H+ in the cytosol. Guanosine-5'-Triphosphate,3'-Diphosphate Pyrophosphatase (EC 3.6.1.11, 3.6.1.40), encoded by tav:G4V39_10830.
- H2O + Guanosine 3',5'-bis(diphosphate) → PPi + GDP in the cytosol. Guanosine-3',5'-bis(diphosphate) 3'-pyrophosphohydrolase (EC 3.1.7.2), encoded by sas:SAS1570.
- ATP + AMP + H+ ⇌ 2 ADP in the cytosol. Adenylokinase (EC 2.7.4.3), encoded by sau:SA2027.
- ATP + APS ⇌ ADP + 3-phosphoadenylylsulfate + H+ in the cytosol. Adenylylsulfate Kinase (EC 2.7.1.25), encoded by gur:Gura_3828 or aoz:HUE56_19560 or bju:BJ6T_83700 or pcay:FRD00_13355 or pmob:HG718_01310.
- ATP + APS → AppppA + Sulfate + H+ in the cytosol. APS:ATP adenylyltransferase (EC 2.7.7.53), encoded by mmal:CKJ54_13250.
- ATP + ADP → Phosphate + H+ + AppppA in the cytosol. ADP:ATP adenylyltransferase (EC 2.7.7.53), encoded by mmal:CKJ54_13250.
- ADP + 2 H+ + Carbamoylphosphate → ATP + CO2 + NH3 in the cytosol. ATP:carbamate phosphotransferase (EC 2.7.2.2), encoded by sah:SaurJH1_1253 or sad:SAAV_2701.
- XTP + H2O → PPi + 2 H+ + XMP in the cytosol. XTP pyrophosphohydrolase (EC 3.6.1.-, 3.6.1.19, 3.6.1.66), encoded by sala:ESZ53_13140 or sau:SA0998.
- H2O + GTP → PPi + 2 H+ + GMP in the cytosol. GTP diphosphohydrolase (diphosphate-forming) (EC 3.6.1.19, 3.6.1.8), encoded by sala:ESZ53_13140 or sau:SA0998.